Ligilactobacillus_salivarius_MAG_01__testmultiplegenomes.RAST.fbamodel (TheMEMOLab/SalmonMicrobialGenomeAtlas_SMGA): Vitamin B6 metabolism
Organism: Ligilactobacillus salivarius
5 reactions and 3 genes.
The model file names no subsystems; reactions are grouped by the subsystem or pathway that their identifiers have in BiGG, VMH, KEGG or MetaCyc, so a group may be only a fragment of its pathway.

- ATP + Pyridoxol -> ADP + H+ + Pyridoxine phosphate in the cytosol_0. ATP pyridoxine 5 phosphotransferase (EC 2.7.1.-, 2.7.1.35), encoded by Ligilactobacillus_salivarius_MAG_01__testmultiplegenomes.RAST.CDS.186.
- ATP + PM -> ADP + H+ + Pyridoxamine phosphate in the cytosol_0. ATP:pyridoxal 5'-phosphotransferase (EC 2.7.1.35), encoded by Ligilactobacillus_salivarius_MAG_01__testmultiplegenomes.RAST.CDS.186.
- 2-Oxoglutarate + 4-(Phosphonooxy)-threonine <-> L-Glutamate + 2-Oxo-3-hydroxy-4-phosphobutanoate in the cytosol_0. O-Phospho-4-hydroxy-L-threonine:2-oxoglutarate aminotransferase (EC 2.6.1.52), encoded by Ligilactobacillus_salivarius_MAG_01__testmultiplegenomes.RAST.CDS.696.
- H2O + Pyridoxal phosphate -> Phosphate + Pyridoxal in the cytosol_0. pyridoxal-5'-phosphate phosphohydrolase (EC 3.1.3.74), encoded by Ligilactobacillus_salivarius_MAG_01__testmultiplegenomes.RAST.CDS.1255.
- ATP + Pyridoxal -> ADP + Pyridoxal phosphate + H+ in the cytosol_0. ATP:pyridoxal 5'-phosphotransferase (EC 2.7.1.35), encoded by Ligilactobacillus_salivarius_MAG_01__testmultiplegenomes.RAST.CDS.186.